Pathway: Carbon metabolism - Pyrofollis japonicus
KEGG pathway pare01200
Organism: Pyrofollis japonicus (Prokaryotes > Archaea > Thermoproteota > Pyrofollis)
Derived from the reference map by orthology, which does not show that the pathway is active here.
Class: Pathway map

Carbon metabolism is the most basic aspect of life. This map presents an overall view of central carbon metabolism, where the number of carbons is shown for each compound denoted by a circle, excluding a cofactor (CoA, CoM, THF, or THMPT) that is replaced by an asterisk. The map contains carbon utilization pathways of glycolysis (map00010), pentose phosphate pathway (map00030), and citrate cycle (map00020), and six known carbon fixation pathways (map00710 and map00720) as well as some pathways of methane metabolism (map00680). The six carbon fixation pathways are: (1) reductive pentose phosphate cycle (Calvin cycle) in plants and cyanobacteria that perform oxygenic photosynthesis, (2) reductive citrate cycle in photosynthetic green sulfur bacteria and some chemolithoautotrophs, (3) 3-hydroxypropionate bi-cycle in photosynthetic green nonsulfur bacteria, two variants of 4-hydroxybutyrate pathways in Crenarchaeota called (4) hydroxypropionate-hydroxybutyrate cycle and (5) dicarboxylate-hydroxybutyrate cycle, and (6) reductive acetyl-CoA pathway in methanogenic bacteria.

[Glycolysis, core module involving three-carbon compounds (module M00002, complete in this genome)]
1. Glycerone phosphate <=> D-Glyceraldehyde 3-phosphate. D-Glyceraldehyde 3-phosphate <=> Glycerone phosphate (R01015, EC 5.3.1.1). Catalysed by triosephosphate isomerase (TIM): tpiA (PYJP_19260).
2. D-Glyceraldehyde 3-phosphate <=> 3-Phospho-D-glyceroyl phosphate. D-Glyceraldehyde 3-phosphate + Orthophosphate + NAD+ <=> 3-Phospho-D-glyceroyl phosphate + NADH + H+ (R01061, EC 1.2.1.59). Catalysed by glyceraldehyde-3-phosphate dehydrogenase (NAD(P)+) (phosphorylating): PYJP_03450. Alternatively: D-Glyceraldehyde 3-phosphate + Orthophosphate + NADP+ <=> 3-Phospho-D-glyceroyl phosphate + NADPH + H+ (R01063, EC 1.2.1.59). Catalysed by glyceraldehyde-3-phosphate dehydrogenase (NAD(P)+) (phosphorylating): PYJP_03450.
3. 3-Phospho-D-glyceroyl phosphate <=> 3-Phospho-D-glycerate. ATP + 3-Phospho-D-glycerate <=> ADP + 3-Phospho-D-glyceroyl phosphate (R01512, EC 2.7.2.3). Catalysed by phosphoglycerate kinase: PYJP_03440.
Alternative to steps 2-3: D-Glyceraldehyde 3-phosphate => 3-Phospho-D-glycerate. D-Glyceraldehyde 3-phosphate + H2O + 2 Oxidized ferredoxin <=> 3-Phospho-D-glycerate + 2 H+ + 2 Reduced ferredoxin (R07159, EC 1.2.7.6). Catalysed by glyceraldehyde-3-phosphate dehydrogenase (ferredoxin): PYJP_14890.
4. 3-Phospho-D-glycerate <=> 2-Phospho-D-glycerate. 2-Phospho-D-glycerate <=> 3-Phospho-D-glycerate (R01518, EC 5.4.2.12). Catalysed by 2,3-bisphosphoglycerate-independent phosphoglycerate mutase: PYJP_09290.
5. 2-Phospho-D-glycerate <=> Phosphoenolpyruvate. 2-Phospho-D-glycerate <=> Phosphoenolpyruvate + H2O (R00658, EC 4.2.1.11). Catalysed by enolase 1/2/3: eno (PYJP_03720).
6. Phosphoenolpyruvate => Pyruvate. ATP + Pyruvate <=> ADP + Phosphoenolpyruvate (R00200, EC 2.7.1.40). Catalysed by pyruvate kinase: pyk (PYJP_18900).

[Citrate cycle, first carbon oxidation, oxaloacetate => 2-oxoglutarate (module M00010, complete in this genome)]
1. Oxaloacetate + Acetyl-CoA <=> Citrate. Citrate + CoA <=> Acetyl-CoA + H2O + Oxaloacetate (R00351, EC 2.3.3.1, 2.3.3.3, 2.3.3.5). Catalysed by citrate synthase: PYJP_19620; citrate (Re)-synthase: PYJP_08340.
2. Citrate => Isocitrate. Citrate <=> cis-Aconitate + H2O (R01325, EC 4.2.1.3). Catalysed by aconitate hydratase: acnA (PYJP_19640). Then: Isocitrate <=> cis-Aconitate + H2O (R01900, EC 4.2.1.3). Catalysed by aconitate hydratase: acnA. Alternatively: Citrate <=> Isocitrate (R01324, EC 4.2.1.3). Catalysed by aconitate hydratase: acnA.
3. Isocitrate => 2-Oxoglutarate. Isocitrate + NADP+ <=> Oxalosuccinate + NADPH + H+ (R01899, EC 1.1.1.42). Catalysed by isocitrate dehydrogenase: icd (PYJP_19630). Then: Oxalosuccinate <=> 2-Oxoglutarate + CO2 (R00268, EC 1.1.1.42). Catalysed by isocitrate dehydrogenase: icd. Alternatively: Isocitrate + NADP+ <=> 2-Oxoglutarate + CO2 + NADPH + H+ (R00267, EC 1.1.1.42). Catalysed by isocitrate dehydrogenase: icd.

[Pentose phosphate pathway, archaea, fructose-6P => ribose-5P (module M00580, complete in this genome)]
1. D-Fructose 6-phosphate <=> D-arabino-Hex-3-ulose 6-phosphate. D-arabino-Hex-3-ulose 6-phosphate <=> D-Fructose 6-phosphate (R05339, EC 5.3.1.27). Catalysed by 6-phospho-3-hexuloisomerase: hxlB (PYJP_09750).
2. D-arabino-Hex-3-ulose 6-phosphate <=> D-Ribulose 5-phosphate. D-Ribulose 5-phosphate + Formaldehyde <=> D-arabino-Hex-3-ulose 6-phosphate (R05338, EC 4.1.2.43). Catalysed by 3-hexulose-6-phosphate synthase: hxlA (PYJP_15730).
3. D-Ribulose 5-phosphate <=> D-Ribose 5-phosphate. D-Ribose 5-phosphate <=> D-Ribulose 5-phosphate (R01056, EC 5.3.1.6). Catalysed by ribose 5-phosphate isomerase A: rpiA (PYJP_13690).

[Glycolysis (Embden-Meyerhof pathway), glucose => pyruvate (module M00001, partly present)]
1. alpha-D-Glucose => alpha-D-Glucose 6-phosphate. Reaction R01786 or R02189 or R09085. No gene is listed for this step.
2. alpha-D-Glucose 6-phosphate <=> D-Fructose 6-phosphate (R13199, EC 5.3.1.9). Catalysed by glucose/mannose-6-phosphate isomerase: PYJP_11170.
3. D-Fructose 6-phosphate => D-Fructose 1,6-bisphosphate. Reaction R00756 or R05805. No gene is listed for this step.
4. D-Fructose 1,6-bisphosphate <=> Glycerone phosphate + D-Glyceraldehyde 3-phosphate (R01068, EC 4.1.2.13). Catalysed by fructose 1,6-bisphosphate aldolase/phosphatase: fbp (PYJP_19270).
5. Glycerone phosphate <=> D-Glyceraldehyde 3-phosphate. Reaction R01015 (tpiA), as in step 1 of module M00002.
6. D-Glyceraldehyde 3-phosphate <=> 3-Phospho-D-glyceroyl phosphate. Reaction R01061 (PYJP_03450), as in step 2 of module M00002. Alternatively: Reaction R01063 (PYJP_03450), as in step 2 of module M00002.
7. 3-Phospho-D-glyceroyl phosphate <=> 3-Phospho-D-glycerate. Reaction R01512 (PYJP_03440), as in step 3 of module M00002.
Alternative to steps 6-7: D-Glyceraldehyde 3-phosphate => 3-Phospho-D-glycerate. Reaction R07159 (PYJP_14890), as in the alternative to steps 2-3 of module M00002.
8. 3-Phospho-D-glycerate <=> 2-Phospho-D-glycerate. Reaction R01518 (PYJP_09290), as in step 4 of module M00002.
9. 2-Phospho-D-glycerate <=> Phosphoenolpyruvate. Reaction R00658 (eno), as in step 5 of module M00002.
10. Phosphoenolpyruvate => Pyruvate. Reaction R00200 (pyk), as in step 6 of module M00002.

[Reductive pentose phosphate cycle (Calvin cycle) (module M00165, partly present)]
1. CO2 + D-Ribulose 1,5-bisphosphate => 3-Phospho-D-glycerate. D-Ribulose 1,5-bisphosphate + CO2 + H2O <=> 2 3-Phospho-D-glycerate (R00024, EC 4.1.1.39). Catalysed by ribulose-bisphosphate carboxylase large chain: rbcL (PYJP_07970).
2. 3-Phospho-D-glycerate <=> 3-Phospho-D-glyceroyl phosphate. Reaction R01512 (PYJP_03440), as in step 3 of module M00002.
3. 3-Phospho-D-glyceroyl phosphate <=> D-Glyceraldehyde 3-phosphate. Reaction R01061 (PYJP_03450), as in step 2 of module M00002. Alternatively: Reaction R01063 (PYJP_03450), as in step 2 of module M00002.
4. D-Glyceraldehyde 3-phosphate <=> Glycerone phosphate. Reaction R01015 (tpiA), as in step 1 of module M00002.
5. D-Glyceraldehyde 3-phosphate + Glycerone phosphate <=> D-Fructose 1,6-bisphosphate. Reaction R01068 (fbp), as in step 4 of module M00001.
6. D-Fructose 1,6-bisphosphate => D-Fructose 6-phosphate. D-Fructose 1,6-bisphosphate + H2O <=> D-Fructose 6-phosphate + Orthophosphate (R00762, EC 3.1.3.11). Catalysed by fructose 1,6-bisphosphate aldolase/phosphatase: fbp.
7. D-Fructose 6-phosphate + D-Glyceraldehyde 3-phosphate <=> D-Erythrose 4-phosphate + D-Xylulose 5-phosphate (R01067, EC 2.2.1.1). Catalysed by transketolase: PYJP_11720, PYJP_11730.
8. D-Erythrose 4-phosphate + Glycerone phosphate => Sedoheptulose 1,7-bisphosphate. Reaction R01829. No gene is listed for this step.
9. From the product of step 7: D-Erythrose 4-phosphate + D-Fructose 6-phosphate <=> Sedoheptulose 7-phosphate + D-Glyceraldehyde 3-phosphate. Reaction R08575. No gene is listed for this step.
10. From the product of step 8: Sedoheptulose 1,7-bisphosphate => Sedoheptulose 7-phosphate. Reaction R01845. No gene is listed for this step.
11. Sedoheptulose 7-phosphate + D-Glyceraldehyde 3-phosphate <=> D-Ribose 5-phosphate + D-Xylulose 5-phosphate (R01641, EC 2.2.1.1). Catalysed by transketolase: PYJP_11720, PYJP_11730.
12. D-Ribose 5-phosphate <=> D-Ribulose 5-phosphate. Reaction R01056 (rpiA), as in step 3 of module M00580.
13. From the product of step 11: D-Xylulose 5-phosphate <=> D-Ribulose 5-phosphate. Reaction R01529. No gene is listed for this step.
14. D-Ribulose 5-phosphate => D-Ribulose 1,5-bisphosphate. Reaction R01523. No gene is listed for this step.

[Citrate cycle (TCA cycle, Krebs cycle) (module M00009, partly present)]
1. Acetyl-CoA + Oxaloacetate <=> Citrate. Reaction R00351 (PYJP_19620, PYJP_08340), as in step 1 of module M00010.
2. Citrate => Isocitrate. Reaction R01325 (acnA), as in step 2 of module M00010. Then: Reaction R01900 (acnA), as in step 2 of module M00010. Alternatively: Reaction R01324 (acnA), as in step 2 of module M00010.
3. Isocitrate => 2-Oxoglutarate. Reaction R01899 (icd), as in step 3 of module M00010. Then: Reaction R00268 (icd), as in step 3 of module M00010. Alternatively: Reaction R00267 (icd), as in step 3 of module M00010.
4. 2-Oxoglutarate + Enzyme N6-(lipoyl)lysine => [Dihydrolipoyllysine-residue succinyltransferase] S-succinyldihydrolipoyllysine. Reaction R00621 then R03316 or R01700. No gene is listed for this step.
5. [Dihydrolipoyllysine-residue succinyltransferase] S-succinyldihydrolipoyllysine => Succinyl-CoA + Enzyme N6-(dihydrolipoyl)lysine. Reaction R02570. No gene is listed for this step.
6. Enzyme N6-(dihydrolipoyl)lysine => Enzyme N6-(lipoyl)lysine. Reaction R07618. No gene is listed for this step.
Alternative to steps 4-5: 2-Oxoglutarate <=> Succinyl-CoA. 2 Reduced ferredoxin + Succinyl-CoA + CO2 + 2 H+ <=> 2 Oxidized ferredoxin + 2-Oxoglutarate + CoA (R01197, EC 1.2.7.11, 1.2.7.3). Catalysed by 2-oxoglutarate/2-oxoacid ferredoxin oxidoreductase subunit alpha: PYJP_01900, PYJP_18920; 2-oxoglutarate/2-oxoacid ferredoxin oxidoreductase subunit beta: korB (PYJP_01890), PYJP_18930; 2-oxoglutarate ferredoxin oxidoreductase subunit delta: PYJP_01910; 2-oxoglutarate ferredoxin oxidoreductase subunit gamma: PYJP_01880.
7. Succinyl-CoA <=> Succinate. ATP + Succinate + CoA <=> ADP + Orthophosphate + Succinyl-CoA (R00405, EC 6.2.1.5). Catalysed by succinyl-CoA synthetase alpha subunit: sucD (PYJP_07580); succinyl-CoA synthetase beta subunit: sucC (PYJP_07570).
8. Succinate <=> Fumarate. Quinone + Succinate <=> Hydroquinone + Fumarate (R02164, EC 1.3.5.1). Catalysed by succinate dehydrogenase flavoprotein subunit: PYJP_16710; succinate dehydrogenase iron-sulfur subunit: PYJP_16680; succinate dehydrogenase cytochrome b subunit: PYJP_16700; succinate dehydrogenase membrane anchor subunit: PYJP_16690.
9. Fumarate <=> (S)-Malate. (S)-Malate <=> Fumarate + H2O (R01082, EC 4.2.1.2). Catalysed by fumarate hydratase subunit alpha: PYJP_16660; fumarate hydratase subunit beta: PYJP_16670.
10. (S)-Malate => Oxaloacetate. Reaction R00342 or R00361. No gene is listed for this step.

[Glycine cleavage system (module M00621, partly present)]
1. Glycine + Lipoylprotein <=> [Protein]-S8-aminomethyldihydrolipoyllysine + CO2 (R03425, EC 1.4.4.2). Catalysed by glycine cleavage system P protein (glycine dehydrogenase) subunit 1: gcvPA (PYJP_10430); glycine cleavage system P protein (glycine dehydrogenase) subunit 2: gcvPB (PYJP_10420).
2. [Protein]-S8-aminomethyldihydrolipoyllysine + Tetrahydrofolate <=> Dihydrolipoylprotein + 5,10-Methylenetetrahydrofolate + Ammonia (R04125, EC 2.1.2.10). Catalysed by glycine cleavage system T protein (aminomethyltransferase): gcvT (PYJP_10780).
3. Dihydrolipoylprotein => Lipoylprotein. Reaction R03815. No gene is listed for this step.
4. From the substrate of step 2: Glycine + Tetrahydrofolate => Ammonia + 5,10-Methylenetetrahydrofolate. Glycine + Tetrahydrofolate + NAD+ <=> 5,10-Methylenetetrahydrofolate + Ammonia + CO2 + NADH + H+ (R01221, EC 1.4.1.27). Catalysed by glycine cleavage system P protein (glycine dehydrogenase) subunit 1: gcvPA; glycine cleavage system P protein (glycine dehydrogenase) subunit 2: gcvPB; glycine cleavage system T protein (aminomethyltransferase): gcvT; glycine cleavage system H protein: gcvH (PYJP_06970).

[Serine biosynthesis, glycerate-3P => serine (module M00020, partly present)]
1. 3-Phospho-D-glycerate => 3-Phosphonooxypyruvate. 3-Phospho-D-glycerate + NAD+ <=> 3-Phosphonooxypyruvate + NADH + H+ (R01513, EC 1.1.1.95). Catalysed by D-3-phosphoglycerate dehydrogenase / 2-oxoglutarate reductase: PYJP_07780.
2. 3-Phosphonooxypyruvate => O-Phospho-L-serine. Reaction R04173. No gene is listed for this step.
3. O-Phospho-L-serine => L-Serine. O-Phospho-L-serine + H2O <=> L-Serine + Orthophosphate (R00582, EC 3.1.3.3). Catalysed by phosphoserine phosphatase: PYJP_20320.

[Further reactions]
Acetyl-CoA => Malonyl-CoA. ATP + Acetyl-CoA + HCO3- <=> ADP + Orthophosphate + Malonyl-CoA (R00742, EC 6.4.1.2). Catalysed by acetyl-CoA carboxylase, biotin carboxylase subunit: accC (PYJP_04880); acetyl-CoA/propionyl-CoA carboxylase: PYJP_04860.
Propanoyl-CoA => (S)-Methylmalonyl-CoA. ATP + Propanoyl-CoA + HCO3- <=> ADP + Orthophosphate + (S)-Methylmalonyl-CoA (R01859, EC 6.4.1.3). Catalysed by acetyl-CoA/propionyl-CoA carboxylase: PYJP_04860.
Acetoacetyl-CoA <=> Acetyl-CoA. 2 Acetyl-CoA <=> CoA + Acetoacetyl-CoA (R00238, EC 2.3.1.9). Catalysed by acetyl-CoA C-acetyltransferase: PYJP_01110.
Acetyl-CoA <=> Pyruvate. 2 Reduced ferredoxin + Acetyl-CoA + CO2 + 2 H+ <=> 2 Oxidized ferredoxin + Pyruvate + CoA (R01196, EC 1.2.7.1, 1.2.7.11). Catalysed by pyruvate ferredoxin oxidoreductase alpha subunit: PYJP_01320, PYJP_17470; pyruvate ferredoxin oxidoreductase beta subunit: PYJP_01330, porB (PYJP_17460); pyruvate ferredoxin oxidoreductase delta subunit: PYJP_01310, PYJP_17480; pyruvate ferredoxin oxidoreductase gamma subunit: porC (PYJP_17490); 2-oxoglutarate/2-oxoacid ferredoxin oxidoreductase subunit alpha: PYJP_01900, PYJP_18920; 2-oxoglutarate/2-oxoacid ferredoxin oxidoreductase subunit beta: korB, PYJP_18930; 2-oxoisovalerate/pyruvate ferredoxin oxidoreductase gamma subunit: PYJP_01300.
Pyruvate => Phosphoenolpyruvate. ATP + Pyruvate + H2O <=> AMP + Phosphoenolpyruvate + Orthophosphate (R00199, EC 2.7.9.2). Catalysed by pyruvate, water dikinase: ppsA (PYJP_07980).
D-Ribulose 1,5-bisphosphate => 2-Phosphoglycolate + 3-Phospho-D-glycerate. D-Ribulose 1,5-bisphosphate + Oxygen <=> 3-Phospho-D-glycerate + 2-Phosphoglycolate (R03140, EC 4.1.1.39). Catalysed by ribulose-bisphosphate carboxylase large chain: rbcL.
Glycine => L-Serine. 5,10-Methylenetetrahydrofolate + Glycine + H2O <=> Tetrahydrofolate + L-Serine (R00945, EC 2.1.2.1). Catalysed by glycine hydroxymethyltransferase: PYJP_09880.
D-Glycerate => 2-Phospho-D-glycerate. D-Glycerate + ATP <=> 2-Phospho-D-glycerate + ADP (R08572, EC 2.7.1.165). Catalysed by glycerate 2-kinase: PYJP_16460.
(S)-Malate <=> Pyruvate. (S)-Malate + NAD+ <=> Pyruvate + CO2 + NADH + H+ (R00214, EC 1.1.1.38). Catalysed by malate dehydrogenase (oxaloacetate-decarboxylating): PYJP_17740.
Acetate => Acetyl-CoA. ATP + Acetate + CoA <=> AMP + Diphosphate + Acetyl-CoA (R00235, EC 6.2.1.1). Catalysed by acetyl-CoA synthetase: acs (PYJP_13030).
CO2 <=> CO. CO + H2O + 2 Oxidized ferredoxin <=> CO2 + 2 Reduced ferredoxin + 2 H+ (R07157, EC 1.2.7.4). Catalysed by anaerobic carbon-monoxide dehydrogenase catalytic subunit: cooS (PYJP_17370).
O-Acetyl-L-serine + Hydrogen sulfide => L-Cysteine. O-Acetyl-L-serine + Hydrogen sulfide <=> L-Cysteine + Acetate (R00897, EC 2.5.1.47). Catalysed by cysteine synthase: cysK (PYJP_15860).
D-Ribose 5-phosphate <=> 5-Phospho-alpha-D-ribose 1-diphosphate. ATP + D-Ribose 5-phosphate <=> AMP + 5-Phospho-alpha-D-ribose 1-diphosphate (R01049, EC 2.7.6.1). Catalysed by ribose-phosphate pyrophosphokinase: PYJP_01260.
2-Oxoglutarate <=> L-Glutamate. L-Glutamate + NADP+ + H2O <=> 2-Oxoglutarate + Ammonia + NADPH + H+ (R00248, EC 1.4.1.3). Catalysed by glutamate dehydrogenase (NAD(P)+): PYJP_04430.
(Z)-But-2-ene-1,2,3-tricarboxylate <=> (2S,3R)-3-Hydroxybutane-1,2,3-tricarboxylate. (2S,3R)-3-Hydroxybutane-1,2,3-tricarboxylate <=> (Z)-But-2-ene-1,2,3-tricarboxylate + H2O (R04425, EC 4.2.1.99). Catalysed by aconitate hydratase A / 2-methylisocitrate dehydratase: acnA.
D-Glyceraldehyde => D-Glycerate. D-Glyceraldehyde + H2O + Oxidized ferredoxin <=> D-Glycerate + H+ + Reduced ferredoxin (R08571, EC 1.2.7.5). Catalysed by aldehyde:ferredoxin oxidoreductase: PYJP_02890, PYJP_11280, PYJP_17540.
alpha-D-Glucose 6-phosphate <=> beta-D-Fructose 6-phosphate (R02740, EC 5.3.1.9). Catalysed by glucose/mannose-6-phosphate isomerase: PYJP_11170.
L-Serine => Ammonia + Pyruvate. L-Serine <=> Pyruvate + Ammonia (R00220, EC 4.3.1.19). Catalysed by threonine dehydratase: ilvA (PYJP_05380).
Ammonia => Carbamoyl phosphate. ATP + Ammonia + HCO3- <=> ADP + Carbamoyl phosphate + H2O (R00150, EC 2.7.2.2). Catalysed by carbamate kinase: arcC (PYJP_00270).
Formate => CO2. Formate + NAD+ <=> H+ + CO2 + NADH (R00519, EC 1.17.1.9). Catalysed by formate dehydrogenase major subunit: PYJP_00650; formate dehydrogenase iron-sulfur subunit: PYJP_00660.
Links beta-D-Glucose and D-Glucono-1,5-lactone. beta-D-Glucose + NAD+ <=> D-Glucono-1,5-lactone + NADH + H+ (R01520, EC 1.1.1.47). Catalysed by glucose 1-dehydrogenase: PYJP_18940.
Links beta-D-Glucose and D-Glucono-1,5-lactone. beta-D-Glucose + NADP+ <=> D-Glucono-1,5-lactone + NADPH + H+ (R01521, EC 1.1.1.47). Catalysed by glucose 1-dehydrogenase: PYJP_18940.

[Modules complete in this genome]
Citrate cycle, first carbon oxidation, oxaloacetate => 2-oxoglutarate (M00010)
Glycolysis, core module involving three-carbon compounds (M00002)
PRPP biosynthesis, ribose-5P => PRPP (M00005)
Pentose phosphate pathway, archaea, fructose-6P => ribose-5P (M00580)
Pyruvate oxidation, pyruvate => acetyl-CoA (M00307)
